Ubiquinone biosynthesis in Pseudomonas aeruginosa PAO1
Subsystem of iPae_1146_medium (maxm4/paSAmcs), a genome-scale metabolic model of Pseudomonas aeruginosa PAO1. It holds 21 reactions and 17 genes.

1. 4-hydroxyphenylpyruvate dioxygenase, EC 1.13.11.27
   O2 + p-hydroxyphenylpyruvate -> CO2 + Homogentisate  (cytoplasm)
   Genes: PA0242 or hpd [PA0865]

2. naphthoate synthase, EC 4.1.3.36
   Succinylbenzoyl-CoA -> CoA + 1-4-Dihydroxy-2-naphthoate  (cytoplasm)
   Genes: liuC [PA2013]

3. nitrous-oxide reductase precursor
   Ubiquinol-8 + Nitrous oxide -> H2O + Ubiquinone + N2  (cytoplasm)
   Genes: nosZ [PA3392]

4. Isochorismate Synthase, EC 5.4.4.2
   Chorismate <-> Isochorismate  (cytoplasm)
   Genes: pchA [PA4231]

5. chorismate pyruvate lyase, EC 4.1.3.40
   Chorismate -> Pyruvate + 4-Hydroxybenzoate  (cytoplasm)
   Genes: PA5357

6. 4-hydroxybenzoate octaprenyltransferase, EC 2.5.1.-
   4-Hydroxybenzoate + Farnesylfarnesylgeraniol -> PPi + 3-Octaprenyl-4-hydroxybenzoate  (cytoplasm)
   Genes: ubiA [PA5358]

7. 3-octaprenyl-4-hydroxybenzoate carboxy-lyase, EC 4.1.1.-
   H+ + 3-Octaprenyl-4-hydroxybenzoate -> CO2 + 2-Octaprenylphenol  (cytoplasm)
   Genes: PA0254 or PA5237

8. 2-Octaprenylphenol hydroxylase
   0.5 O2 + 2-Octaprenylphenol -> 2-Octaprenyl-6-hydroxyphenol  (cytoplasm)
   Genes: PA5236 or ubiB [PA5065]

9. R04988, EC 2.1.1.64
   S-Adenosyl-L-methionine + 2-Octaprenyl-6-hydroxyphenol <-> H+ + S-Adenosyl-homocysteine + 2-Octaprenyl-6-methoxyphenol  (cytoplasm)
   Genes: ubiG [PA3171]

10. 2-octaprenyl-6-methoxyphenol hydroxylase
   0.5 O2 + 2-Octaprenyl-6-methoxyphenol -> 2-Octaprenyl-6-methoxy-1,4-benzoquinol  (cytoplasm)
   Genes: ubiH [PA5223]

11. 2-Octaprenyl-6-methoxy-benzoquinol methylase, EC 2.1.1.201
   S-Adenosyl-L-methionine + 2-Octaprenyl-6-methoxy-1,4-benzoquinol -> H+ + S-Adenosyl-homocysteine + 2-Octaprenyl3-methyl-6-methoxy- 1,4-benzoquinol  (cytoplasm)
   Genes: ubiE [PA5063]

12. 2-Octaprenyl-3-methyl-6-methoxy-1,4-benzoquinol hydroxylase
   0.5 O2 + 2-Octaprenyl3-methyl-6-methoxy- 1,4-benzoquinol -> 2-Octaprenyl-3-methyl-5-hydroxy-6-methoxy-1,4-benzoquinol  (cytoplasm)
   Genes: PA5221

13. 3-Dimethylubiquinonol 3-methyltransferase, EC 2.1.1.64
   S-Adenosyl-L-methionine + 2-Octaprenyl-3-methyl-5-hydroxy-6-methoxy-1,4-benzoquinol <-> H+ + Ubiquinol-8 + S-Adenosyl-homocysteine  (cytoplasm)
   Genes: ubiG [PA3171]

14. 2-polyprenyl-6-hydroxyphenol methylase, EC 2.1.1.222
   S-Adenosyl-L-methionine + 2-nonaprenyl-6-hydroxyphenol <-> S-Adenosyl-homocysteine + 2-nonaprenyl-6-methoxyphenol  (cytoplasm)
   Genes: ubiG [PA3171]

15. 2-nonaprenyl-6-methoxyphenol hydroxylase, EC 1.14.3.-
   O2 + 2-nonaprenyl-6-methoxyphenol <-> 2-nonaprenyl-6-methoxy-1,4-benzoquinol  (cytoplasm)
   Genes: ubiH [PA5223]

16. 2-methoxy-6-polyprenyl-1,4-benzoquinol methylase, EC 2.1.1.201
   S-Adenosyl-L-methionine + 2-nonaprenyl-6-methoxy-1,4-benzoquinol <-> S-Adenosyl-homocysteine + 2-nonaprenyl-3-methyl-6-methoxy-1,4-benzoquinol  (cytoplasm)
   Genes: ubiE [PA5063]

17. 5-demethoxyubiquinol hydroxylyase, EC 1.14.-.-
   O2 + 2-nonaprenyl-3-methyl-6-methoxy-1,4-benzoquinol <-> 3-Demethylubiquinol-9  (cytoplasm)
   Genes: PA0655

18. 3-demethylubiquinone-9 3-methyltransferase, EC 2.1.1.64
   S-Adenosyl-L-methionine + 3-Demethylubiquinol-9 <-> Ubiquinol-9 + S-Adenosyl-homocysteine  (cytoplasm)
   Genes: ubiG [PA3171]

19. 4-hydroxybenzoate polyprenyltransferase, EC 2.5.1.39
   4-Hydroxybenzoate + Solanesyl diphosphate -> PPi + Nonaprenyl-4-hydroxybenzoate  (cytoplasm)
   Genes: ubiA [PA5358]

20. nonaprenyl-4-hydroxybenzoate decarboxylase, EC 4.1.1.-
   H+ + Nonaprenyl-4-hydroxybenzoate <-> CO2 + 2-nonaprenylphenol  (cytoplasm)
   Genes: PA4019 or PA5237

21. 2-Nonaprenylphenol hydroxylase, EC 1.14.13.-
   2 H+ + O2 + 2-nonaprenylphenol <-> H2O + 2-nonaprenyl-6-hydroxyphenol  (cytoplasm)
   Genes: PA5236 or ubiB [PA5065]